Pathway: Microbial metabolism in diverse environments - Enterococcus gallinarum
KEGG pathway ega01120
Organism: Enterococcus gallinarum (Prokaryotes > Bacteria > Bacilli > Enterococcus)
Genes are placed on KEGG's reference pathway by orthology. The organism may not use every step.
Class: Pathway map

[Pentose phosphate pathway, oxidative phase, glucose-6P => ribulose-5P (module M00006, complete in this genome)]
(1) beta-D-Glucose 6-phosphate <=> D-Glucono-1,5-lactone 6-phosphate. beta-D-Glucose 6-phosphate + NADP+ <=> D-Glucono-1,5-lactone 6-phosphate + NADPH + H+ (R02736, EC 1.1.1.363, 1.1.1.49). Catalysed by glucose-6-phosphate 1-dehydrogenase: AL523_09485. Alternatively: beta-D-Glucose 6-phosphate + NAD+ <=> D-Glucono-1,5-lactone 6-phosphate + NADH + H+ (R10907, EC 1.1.1.363). Catalysed by glucose-6-phosphate 1-dehydrogenase: AL523_09485.
(2) D-Glucono-1,5-lactone 6-phosphate <=> 6-Phospho-D-gluconate. D-Glucono-1,5-lactone 6-phosphate + H2O <=> 6-Phospho-D-gluconate (R02035, EC 3.1.1.31). Catalysed by 6-phosphogluconolactonase: AL523_02490.
(3) 6-Phospho-D-gluconate <=> D-Ribulose 5-phosphate. 6-Phospho-D-gluconate + NADP+ <=> D-Ribulose 5-phosphate + CO2 + NADPH + H+ (R01528, EC 1.1.1.44). Catalysed by 6-phosphogluconate dehydrogenase: gnd (AL523_01485), AL523_09935. Alternatively: 6-Phospho-D-gluconate + NAD+ <=> D-Ribulose 5-phosphate + CO2 + NADH + H+ (R10221, EC 1.1.1.343). Catalysed by 6-phosphogluconate dehydrogenase: gnd, AL523_09935.

[Ascorbate degradation, ascorbate => D-xylulose-5P (module M00550, complete in this genome)]
(1) Ascorbate <=> L-Ascorbate 6-phosphate. Protein N(pi)-phospho-L-histidine + Ascorbate <=> Protein histidine + L-Ascorbate 6-phosphate (R07671, EC 2.7.1.194). Catalysed by ascorbate PTS system EIIA or EIIAB component: AL523_07795, AL523_08635; ascorbate PTS system EIIB component: AL523_05865, AL523_07800, AL523_08640, AL523_16945, AL523_17125; ascorbate PTS system EIIC component: AL523_05860, AL523_07805, AL523_08645, AL523_16940, AL523_17120.
(2) L-Ascorbate 6-phosphate <=> 3-Dehydro-L-gulonate 6-phosphate. L-Ascorbate 6-phosphate + H2O <=> 3-Dehydro-L-gulonate 6-phosphate (R07677, EC 3.1.1.-). Catalysed by L-ascorbate 6-phosphate lactonase: AL523_05850.
(3) 3-Dehydro-L-gulonate 6-phosphate <=> L-Xylulose 5-phosphate. 3-Dehydro-L-gulonate 6-phosphate + H+ <=> L-Xylulose 5-phosphate + CO2 (R07125, EC 4.1.1.85). Catalysed by 3-dehydro-L-gulonate-6-phosphate decarboxylase: ulaD (AL523_05870).
(4) L-Xylulose 5-phosphate <=> L-Ribulose 5-phosphate. L-Ribulose 5-phosphate <=> L-Xylulose 5-phosphate (R03244, EC 5.1.3.22). Catalysed by L-ribulose-5-phosphate 3-epimerase: AL523_05875.
(5) L-Ribulose 5-phosphate <=> D-Xylulose 5-phosphate (R05850, EC 5.1.3.4). Catalysed by L-ribulose-5-phosphate 4-epimerase: araD (AL523_05880), araD (AL523_07280).

[Galacturonate degradation, bacteria, galacturonate => pyruvate + glyceraldehyde-3P (module M00631, complete in this genome)]
(1) D-Galacturonate <=> D-Tagaturonate (R01983, EC 5.3.1.12). Catalysed by glucuronate isomerase: AL523_01155, AL523_11665.
(2) D-Tagaturonate <=> D-Altronate. D-Altronate + NAD+ <=> D-Tagaturonate + NADH + H+ (R02555, EC 1.1.1.58). Catalysed by tagaturonate reductase: AL523_11675.
(3) D-Altronate <=> 2-Dehydro-3-deoxy-D-gluconate. D-Altronate <=> 2-Dehydro-3-deoxy-D-gluconate + H2O (R01540, EC 4.2.1.7). Catalysed by altronate hydrolase: AL523_11670.
(4) 2-Dehydro-3-deoxy-D-gluconate <=> 2-Dehydro-3-deoxy-6-phospho-D-gluconate. ATP + 2-Dehydro-3-deoxy-D-gluconate <=> ADP + 2-Dehydro-3-deoxy-6-phospho-D-gluconate (R01541, EC 2.7.1.45). Catalysed by 2-dehydro-3-deoxygluconokinase: AL523_11645, AL523_15540.
(5) 2-Dehydro-3-deoxy-6-phospho-D-gluconate <=> Pyruvate + D-Glyceraldehyde 3-phosphate. 2-Dehydro-3-deoxy-6-phospho-D-gluconate <=> D-Glyceraldehyde 3-phosphate + Pyruvate (R05605, EC 4.1.2.14). Catalysed by 2-dehydro-3-deoxyphosphogluconate aldolase / (4S)-4-hydroxy-2-oxoglutarate aldolase: AL523_01440, AL523_11640, AL523_14005.

[Phosphate acetyltransferase-acetate kinase pathway, acetyl-CoA => acetate (module M00579, complete in this genome)]
(1) Acetyl-CoA <=> Acetyl phosphate. Acetyl-CoA + Orthophosphate <=> CoA + Acetyl phosphate (R00230, EC 2.3.1.8). Catalysed by phosphate acetyltransferase: pta (AL523_01030).
(2) Acetyl phosphate <=> Acetate. ATP + Acetate <=> ADP + Acetyl phosphate (R00315, EC 2.7.2.1). Catalysed by acetate kinase: AL523_03175.

[Pentose phosphate pathway (Pentose phosphate cycle) (module M00004, partly present)]
(1) beta-D-Glucose 6-phosphate <=> D-Glucono-1,5-lactone 6-phosphate. Reaction R02736 (AL523_09485), as in step 1 of module M00006. Alternatively: Reaction R10907 (AL523_09485), as in step 1 of module M00006.
(2) D-Glucono-1,5-lactone 6-phosphate <=> 6-Phospho-D-gluconate. Reaction R02035 (AL523_02490), as in step 2 of module M00006.
(3) 6-Phospho-D-gluconate <=> D-Ribulose 5-phosphate. Reaction R01528 (gnd, AL523_09935), as in step 3 of module M00006. Alternatively: Reaction R10221 (gnd, AL523_09935), as in step 3 of module M00006.
(4) D-Ribulose 5-phosphate <=> D-Xylulose 5-phosphate (R01529, EC 5.1.3.1). Catalysed by ribulose-phosphate 3-epimerase: AL523_04840, AL523_06075.
(5) From the product of step 3: D-Ribulose 5-phosphate <=> D-Ribose 5-phosphate. D-Ribose 5-phosphate <=> D-Ribulose 5-phosphate (R01056, EC 5.3.1.6). Catalysed by ribose 5-phosphate isomerase A: AL523_06350; ribose 5-phosphate isomerase B: rpiB (AL523_06080).
(6) D-Ribose 5-phosphate + D-Xylulose 5-phosphate <=> Sedoheptulose 7-phosphate + D-Glyceraldehyde 3-phosphate. Sedoheptulose 7-phosphate + D-Glyceraldehyde 3-phosphate <=> D-Ribose 5-phosphate + D-Xylulose 5-phosphate (R01641, EC 2.2.1.1). Catalysed by transketolase: tkt (AL523_00085), AL523_05345, AL523_05350, AL523_07810, AL523_07815, tkt (AL523_13285).
(7) Sedoheptulose 7-phosphate + D-Glyceraldehyde 3-phosphate <=> D-Erythrose 4-phosphate + D-Fructose 6-phosphate. Reaction R08575. No gene is listed for this step.
(8) D-Erythrose 4-phosphate + D-Xylulose 5-phosphate <=> D-Fructose 6-phosphate + D-Glyceraldehyde 3-phosphate. D-Fructose 6-phosphate + D-Glyceraldehyde 3-phosphate <=> D-Erythrose 4-phosphate + D-Xylulose 5-phosphate (R01067, EC 2.2.1.1). Catalysed by transketolase: tkt, AL523_05345, AL523_05350, AL523_07810, AL523_07815.
(9) D-Fructose 6-phosphate <=> alpha-D-Glucose 6-phosphate. alpha-D-Glucose 6-phosphate <=> D-Fructose 6-phosphate (R13199, EC 5.3.1.9). Catalysed by glucose-6-phosphate isomerase: AL523_09835.
(10) alpha-D-Glucose 6-phosphate <=> beta-D-Glucose 6-phosphate (R02739, EC 5.3.1.9). Catalysed by glucose-6-phosphate isomerase: AL523_09835.

[Reductive pentose phosphate cycle (Calvin cycle) (module M00165, partly present)]
(1) CO2 + D-Ribulose 1,5-bisphosphate <=> 3-Phospho-D-glycerate. Reaction R00024. No gene is listed for this step.
(2) 3-Phospho-D-glycerate <=> 3-Phospho-D-glyceroyl phosphate. ATP + 3-Phospho-D-glycerate <=> ADP + 3-Phospho-D-glyceroyl phosphate (R01512, EC 2.7.2.3). Catalysed by phosphoglycerate kinase: pgk (AL523_00470).
(3) 3-Phospho-D-glyceroyl phosphate <=> D-Glyceraldehyde 3-phosphate. D-Glyceraldehyde 3-phosphate + Orthophosphate + NAD+ <=> 3-Phospho-D-glyceroyl phosphate + NADH + H+ (R01061, EC 1.2.1.12). Catalysed by glyceraldehyde 3-phosphate dehydrogenase (phosphorylating): gap (AL523_00475), gap (AL523_13230).
(4) D-Glyceraldehyde 3-phosphate <=> Glycerone phosphate (R01015, EC 5.3.1.1). Catalysed by triosephosphate isomerase (TIM): AL523_00465, AL523_02790.
(5) D-Glyceraldehyde 3-phosphate + Glycerone phosphate <=> D-Fructose 1,6-bisphosphate. D-Fructose 1,6-bisphosphate <=> Glycerone phosphate + D-Glyceraldehyde 3-phosphate (R01068, EC 4.1.2.13). Catalysed by fructose-bisphosphate aldolase, class II: fba (AL523_01610), AL523_02785, AL523_04535, AL523_04540, AL523_09195, AL523_16930.
(6) D-Fructose 1,6-bisphosphate <=> D-Fructose 6-phosphate. D-Fructose 1,6-bisphosphate + H2O <=> D-Fructose 6-phosphate + Orthophosphate (R00762, EC 3.1.3.11). Catalysed by fructose-1,6-bisphosphatase III: AL523_05505.
(7) D-Fructose 6-phosphate + D-Glyceraldehyde 3-phosphate <=> D-Erythrose 4-phosphate + D-Xylulose 5-phosphate. Reaction R01067 (tkt, AL523_05345, AL523_05350, AL523_07810, AL523_07815), as in step 8 of module M00004.
(8) D-Erythrose 4-phosphate + Glycerone phosphate <=> Sedoheptulose 1,7-bisphosphate. Sedoheptulose 1,7-bisphosphate <=> Glycerone phosphate + D-Erythrose 4-phosphate (R01829, EC 4.1.2.13). Catalysed by fructose-bisphosphate aldolase, class II: fba, AL523_02785, AL523_04535, AL523_04540, AL523_09195, AL523_16930.
(9) From the product of step 7: D-Erythrose 4-phosphate + D-Fructose 6-phosphate <=> Sedoheptulose 7-phosphate + D-Glyceraldehyde 3-phosphate. Reaction R08575. No gene is listed for this step.
(10) From the product of step 8: Sedoheptulose 1,7-bisphosphate <=> Sedoheptulose 7-phosphate. Reaction R01845. No gene is listed for this step.
(11) Sedoheptulose 7-phosphate + D-Glyceraldehyde 3-phosphate <=> D-Ribose 5-phosphate + D-Xylulose 5-phosphate. Reaction R01641 (tkt, AL523_05345, AL523_05350, AL523_07810, AL523_07815), as in step 6 of module M00004.
(12) D-Ribose 5-phosphate <=> D-Ribulose 5-phosphate. Reaction R01056 (AL523_06350, rpiB), as in step 5 of module M00004.
(13) From the product of step 11: D-Xylulose 5-phosphate <=> D-Ribulose 5-phosphate. Reaction R01529 (AL523_04840, AL523_06075), as in step 4 of module M00004.
(14) D-Ribulose 5-phosphate <=> D-Ribulose 1,5-bisphosphate. Reaction R01523. No gene is listed for this step.

[Further reactions]
Acetyl-CoA <=> Malonyl-CoA. ATP + Acetyl-CoA + HCO3- <=> ADP + Orthophosphate + Malonyl-CoA (R00742, EC 6.4.1.2). Catalysed by acetyl-CoA carboxylase, biotin carboxylase subunit: AL523_14665; acetyl-CoA carboxylase carboxyl transferase subunit alpha: AL523_14655; acetyl-CoA carboxylase carboxyl transferase subunit beta: AL523_14660; acetyl-CoA carboxylase biotin carboxyl carrier protein: accB (AL523_14675).
Propenoyl-CoA <=> Propanoyl-CoA. Propanoyl-CoA + NADP+ <=> Propenoyl-CoA + NADPH + H+ (R00919, EC 1.3.1.-). Catalysed by acrylyl-CoA reductase (NADPH): AL523_00965.
Catechol <=> 2-Hydroxymuconate semialdehyde. Catechol + Oxygen <=> 2-Hydroxymuconate semialdehyde (R00816, EC 1.13.11.2). Catalysed by catechol 2,3-dioxygenase: AL523_07100, AL523_11745.
2-Hydroxymuconate <=> gamma-Oxalocrotonate (R03966, EC 5.3.2.6). Catalysed by 4-oxalocrotonate tautomerase: AL523_14570.
Acetaldehyde <=> Acetyl-CoA. Acetaldehyde + CoA + NAD+ <=> Acetyl-CoA + NADH + H+ (R00228, EC 1.2.1.10). Catalysed by acetaldehyde dehydrogenase / alcohol dehydrogenase: AL523_07520.
4-Methylcatechol <=> 2-Hydroxy-5-methyl-cis,cis-muconic semialdehyde. 4-Methylcatechol + Oxygen <=> 2-Hydroxy-5-methyl-cis,cis-muconic semialdehyde (R05295, EC 1.13.11.2). Catalysed by catechol 2,3-dioxygenase: AL523_07100, AL523_11745.
2-Hydroxy-5-methyl-cis,cis-muconate <=> 2-Oxo-5-methyl-cis-muconate (R05389, EC 5.3.2.6). Catalysed by 4-oxalocrotonate tautomerase: AL523_14570.
Acetyl-CoA <=> Pyruvate. 2 Reduced ferredoxin + Acetyl-CoA + CO2 + 2 H+ <=> 2 Oxidized ferredoxin + Pyruvate + CoA (R01196, EC 1.2.7.1). Catalysed by pyruvate-ferredoxin/flavodoxin oxidoreductase: nifJ (AL523_14370).
Acetyl-CoA <=> Pyruvate. Pyruvate + CoA + Oxidized flavodoxin <=> Acetyl-CoA + CO2 + Reduced flavodoxin (R10866, EC 1.2.8.1). Catalysed by pyruvate-ferredoxin/flavodoxin oxidoreductase: nifJ.
Pyruvate <=> Phosphoenolpyruvate. ATP + Pyruvate + Orthophosphate <=> AMP + Phosphoenolpyruvate + Diphosphate (R00206, EC 2.7.9.1). Catalysed by pyruvate, orthophosphate dikinase: AL523_05520.
Pyruvate <=> Oxaloacetate. ATP + Pyruvate + HCO3- <=> ADP + Orthophosphate + Oxaloacetate (R00344, EC 6.4.1.1). Catalysed by pyruvate carboxylase: AL523_14235.
2-Oxoglutarate <=> Isocitrate. Isocitrate + NADP+ <=> 2-Oxoglutarate + CO2 + NADPH + H+ (R00267, EC 1.1.1.42). Catalysed by isocitrate dehydrogenase: AL523_06705.
Isocitrate <=> cis-Aconitate. Isocitrate <=> cis-Aconitate + H2O (R01900, EC 4.2.1.3). Catalysed by aconitate hydratase A / 2-methylisocitrate dehydratase: acnA (AL523_06710).
cis-Aconitate <=> Citrate. Citrate <=> cis-Aconitate + H2O (R01325, EC 4.2.1.3). Catalysed by aconitate hydratase A / 2-methylisocitrate dehydratase: acnA.
(R)-3-Hydroxybutanoyl-CoA <=> Crotonoyl-CoA. (R)-3-Hydroxybutanoyl-CoA <=> Crotonoyl-CoA + H2O (R03027, EC 4.2.1.55). Catalysed by 3-hydroxybutyryl-CoA dehydratase: AL523_14170.
Oxaloacetate + Acetyl-CoA <=> Citrate. Citrate + CoA <=> Acetyl-CoA + H2O + Oxaloacetate (R00351, EC 2.3.3.5). Catalysed by 2-methylcitrate synthase: AL523_06715.
Isocitrate <=> Oxalosuccinate. Isocitrate + NADP+ <=> Oxalosuccinate + NADPH + H+ (R01899, EC 1.1.1.42). Catalysed by isocitrate dehydrogenase: AL523_06705.
Oxalosuccinate <=> 2-Oxoglutarate. Oxalosuccinate <=> 2-Oxoglutarate + CO2 (R00268, EC 1.1.1.42). Catalysed by isocitrate dehydrogenase: AL523_06705.
2-Oxoglutarate <=> L-Glutamate. L-Glutamate + NADP+ + H2O <=> 2-Oxoglutarate + Ammonia + NADPH + H+ (R00248, EC 1.4.1.13, 1.4.1.4). Catalysed by glutamate dehydrogenase (NADP+): AL523_09830; glutamate synthase (NADPH) large chain: AL523_09435; glutamate synthase (NADPH) small chain: AL523_09440.
5-Oxopentanoate <=> Glutarate. 5-Oxopentanoate + NAD+ + H2O <=> Glutarate + NADH + H+ (R02401, EC 1.2.1.20). Catalysed by succinate-semialdehyde dehydrogenase / glutarate-semialdehyde dehydrogenase: AL523_12800.
Glycine <=> L-Serine. 5,10-Methylenetetrahydrofolate + Glycine + H2O <=> Tetrahydrofolate + L-Serine (R00945, EC 2.1.2.1). Catalysed by glycine hydroxymethyltransferase: glyA (AL523_02815).
Hydroxypyruvate <=> D-Glycerate. D-Glycerate + NAD+ <=> Hydroxypyruvate + NADH + H+ (R01388, EC 1.1.1.29). Catalysed by glycerate dehydrogenase: AL523_16580.
D-Glycerate <=> 2-Phospho-D-glycerate. D-Glycerate + ATP <=> 2-Phospho-D-glycerate + ADP (R08572, EC 2.7.1.165). Catalysed by glycerate 2-kinase: AL523_15435.
2-Phospho-D-glycerate <=> Phosphoenolpyruvate. 2-Phospho-D-glycerate <=> Phosphoenolpyruvate + H2O (R00658, EC 4.2.1.11). Catalysed by enolase 1/2/3: AL523_00460.
Formate + Tetrahydrofolate <=> 10-Formyltetrahydrofolate. Tetrahydrofolate + Formate + ATP <=> ADP + Orthophosphate + 10-Formyltetrahydrofolate (R00943, EC 6.3.4.3). Catalysed by formate--tetrahydrofolate ligase: AL523_13475.
10-Formyltetrahydrofolate <=> 5,10-Methenyltetrahydrofolate. 5,10-Methenyltetrahydrofolate + H2O <=> 10-Formyltetrahydrofolate + H+ (R01655, EC 3.5.4.9). Catalysed by methylenetetrahydrofolate dehydrogenase (NADP+) / methenyltetrahydrofolate cyclohydrolase: AL523_15235.
5,10-Methenyltetrahydrofolate <=> 5,10-Methylenetetrahydrofolate. 5,10-Methylenetetrahydrofolate + NADP+ <=> 5,10-Methenyltetrahydrofolate + NADPH (R01220, EC 1.5.1.5). Catalysed by methylenetetrahydrofolate dehydrogenase (NADP+) / methenyltetrahydrofolate cyclohydrolase: AL523_15235.
L-Aspartate <=> 4-Phospho-L-aspartate. ATP + L-Aspartate <=> ADP + 4-Phospho-L-aspartate (R00480, EC 2.7.2.4). Catalysed by aspartate kinase: AL523_08370.
4-Phospho-L-aspartate <=> L-Aspartate 4-semialdehyde. L-Aspartate 4-semialdehyde + Orthophosphate + NADP+ <=> 4-Phospho-L-aspartate + NADPH + H+ (R02291, EC 1.2.1.11). Catalysed by aspartate-semialdehyde dehydrogenase: AL523_01970.
D-Fructose 6-phosphate <=> D-Fructose 1,6-bisphosphate. ATP + D-Fructose 6-phosphate <=> ADP + D-Fructose 1,6-bisphosphate (R00756, EC 2.7.1.11). Catalysed by 6-phosphofructokinase 1: pfkA (AL523_09915).
Oxaloacetate <=> Phosphoenolpyruvate. ATP + Oxaloacetate <=> ADP + Phosphoenolpyruvate + CO2 (R00341, EC 4.1.1.49). Catalysed by phosphoenolpyruvate carboxykinase (ATP): AL523_12080.
(Z)-But-2-ene-1,2,3-tricarboxylate <=> (2S,3R)-3-Hydroxybutane-1,2,3-tricarboxylate. (2S,3R)-3-Hydroxybutane-1,2,3-tricarboxylate <=> (Z)-But-2-ene-1,2,3-tricarboxylate + H2O (R04425, EC 4.2.1.99). Catalysed by aconitate hydratase A / 2-methylisocitrate dehydratase: acnA.
Ethylene glycol <=> Glycolaldehyde. Ethylene glycol + NAD+ <=> Glycolaldehyde + NADH + H+ (R01781, EC 1.1.1.77). Catalysed by lactaldehyde reductase: AL523_00120.
Glycolate <=> Glyoxylate. Glycolate + NAD+ <=> Glyoxylate + NADH + H+ (R00717, EC 1.1.1.29). Catalysed by glycerate dehydrogenase: AL523_16580.
Pyruvate <=> Phosphoenolpyruvate. ATP + Pyruvate <=> ADP + Phosphoenolpyruvate (R00200, EC 2.7.1.40). Catalysed by pyruvate kinase: pyk (AL523_09920).
Pyruvate <=> Acetyl-CoA. Pyruvate + CoA + NAD+ <=> Acetyl-CoA + CO2 + NADH + H+ (R00209, EC 1.2.1.104). Catalysed by pyruvate dehydrogenase E1 component subunit alpha: pdhA (AL523_11965); pyruvate dehydrogenase E1 component subunit beta: AL523_11970; dihydrolipoyl dehydrogenase: lpdA (AL523_11980); pyruvate dehydrogenase E2 component (dihydrolipoyllysine-residue acetyltransferase): AL523_11975.
Pyruvate <=> Acetyl-CoA. Acetyl-CoA + Formate <=> CoA + Pyruvate (R00212, EC 2.3.1.54). Catalysed by formate C-acetyltransferase: AL523_11015.
Succinate semialdehyde <=> Succinate. Succinate semialdehyde + NAD+ + H2O <=> Succinate + NADH + H+ (R00713, EC 1.2.1.16). Catalysed by succinate-semialdehyde dehydrogenase / glutarate-semialdehyde dehydrogenase: AL523_12800.
Succinate semialdehyde <=> Succinate. Succinate semialdehyde + NADP+ + H2O <=> Succinate + NADPH + H+ (R00714, EC 1.2.1.16, 1.2.1.79). Catalysed by succinate-semialdehyde dehydrogenase / glutarate-semialdehyde dehydrogenase: AL523_12800.
L-Glutamate <=> L-Glutamine. 2 L-Glutamate + NADP+ <=> L-Glutamine + 2-Oxoglutarate + NADPH + H+ (R00114, EC 1.4.1.13). Catalysed by glutamate synthase (NADPH) large chain: AL523_09435; glutamate synthase (NADPH) small chain: AL523_09440.
2-Oxoglutarate <=> Succinyl-CoA. 2-Oxoglutarate + CoA + NAD+ <=> Succinyl-CoA + CO2 + NADH + H+ (R08549, EC 1.2.1.105). Catalysed by dihydrolipoyl dehydrogenase: lpdA.
L-Glutamate <=> 4-Aminobutanoate. L-Glutamate <=> 4-Aminobutanoate + CO2 (R00261, EC 4.1.1.15). Catalysed by glutamate decarboxylase: AL523_03895.
3-Phospho-D-glycerate <=> 3-Phosphonooxypyruvate. 3-Phospho-D-glycerate + NAD+ <=> 3-Phosphonooxypyruvate + NADH + H+ (R01513, EC 1.1.1.95). Catalysed by D-3-phosphoglycerate dehydrogenase / 2-oxoglutarate reductase: AL523_00615, AL523_02000.
Glycerone phosphate <=> Methylglyoxal. Glycerone phosphate <=> Methylglyoxal + Orthophosphate (R01016, EC 4.2.3.3). Catalysed by methylglyoxal synthase: AL523_06780.
D-Fructose 6-phosphate <=> D-Erythrose 4-phosphate. D-Fructose 6-phosphate + Orthophosphate <=> Acetyl phosphate + D-Erythrose 4-phosphate + H2O (R00761, EC 4.1.2.22). Catalysed by xylulose-5-phosphate/fructose-6-phosphate phosphoketolase: AL523_07290.
D-Ribose 5-phosphate <=> 5-Phospho-alpha-D-ribose 1-diphosphate. ATP + D-Ribose 5-phosphate <=> AMP + 5-Phospho-alpha-D-ribose 1-diphosphate (R01049, EC 2.7.6.1). Catalysed by ribose-phosphate pyrophosphokinase: AL523_02935, AL523_04715.
Glutaconyl-1-CoA <=> Crotonoyl-CoA. Glutaconyl-1-CoA <=> Crotonoyl-CoA + CO2 (R03028, EC 1.3.8.6, 7.2.4.5). Catalysed by carboxybiotin decarboxylase: AL523_04175; glutaconyl-CoA/methylmalonyl-CoA decarboxylase subunit gamma: AL523_04170.
D-Lysine <=> 6-Amino-2-oxohexanoate. D-Lysine + 2-Oxo acid <=> 6-Amino-2-oxohexanoate + D-Amino acid (R02851, EC 2.6.1.21). Catalysed by D-alanine transaminase: dat (AL523_12695).
L-Serine <=> O-Acetyl-L-serine. L-Serine + Acetyl-CoA <=> O-Acetyl-L-serine + CoA (R00586, EC 2.3.1.30). Catalysed by serine O-acetyltransferase: cysE (AL523_05165).
Hydrogen sulfide + O-Acetyl-L-serine <=> Acetate + L-Cysteine. O-Acetyl-L-serine + Hydrogen sulfide <=> L-Cysteine + Acetate (R00897, EC 2.5.1.47). Catalysed by cysteine synthase: cysK (AL523_13295), AL523_14455.
L-Serine <=> 5,10-Methylenetetrahydromethanopterin. L-Serine + 5,6,7,8-Tetrahydromethanopterin <=> 5,10-Methylenetetrahydromethanopterin + Glycine + H2O (R09099, EC 2.1.2.1). Catalysed by glycine hydroxymethyltransferase: glyA.
2-Phospho-D-glycerate <=> 3-Phospho-D-glycerate (R01518, EC 5.4.2.11). Catalysed by 2,3-bisphosphoglycerate-dependent phosphoglycerate mutase: AL523_06340, gpmA (AL523_12260).
alpha-D-Glucose 6-phosphate <=> beta-D-Fructose 6-phosphate (R02740, EC 5.3.1.9). Catalysed by glucose-6-phosphate isomerase: AL523_09835.
2,3-Dihydroxytoluene <=> 2-Hydroxy-6-keto-2,4-heptadienoate. 2,3-Dihydroxytoluene + Oxygen <=> 2-Hydroxy-6-keto-2,4-heptadienoate (R04089, EC 1.13.11.2). Catalysed by catechol 2,3-dioxygenase: AL523_07100, AL523_11745.
S-(Hydroxymethyl)glutathione <=> S-Formylglutathione. S-(Hydroxymethyl)glutathione + NAD+ <=> S-Formylglutathione + NADH + H+ (R06983, EC 1.1.1.284). Catalysed by S-(hydroxymethyl)glutathione dehydrogenase / alcohol dehydrogenase: AL523_16790.
D-Gluconic acid <=> 6-Phospho-D-gluconate. ATP + D-Gluconic acid <=> ADP + 6-Phospho-D-gluconate (R01737, EC 2.7.1.12). Catalysed by gluconokinase: AL523_11625.
L-Aspartate 4-semialdehyde <=> (2S,4S)-4-Hydroxy-2,3,4,5-tetrahydrodipicolinate. L-Aspartate 4-semialdehyde + Pyruvate <=> (2S,4S)-4-Hydroxy-2,3,4,5-tetrahydrodipicolinate + H2O (R10147, EC 4.3.3.7). Catalysed by 4-hydroxy-tetrahydrodipicolinate synthase: AL523_01675, dapA (AL523_08655), AL523_15500.
Ammonia <=> L-Glutamine. ATP + L-Glutamate + Ammonia <=> ADP + Orthophosphate + L-Glutamine (R00253, EC 6.3.1.2). Catalysed by glutamine synthetase: glnA (AL523_08480).
(S)-Ureidoglycolate <=> Oxalureate. (S)-Ureidoglycolate + NAD+ <=> Oxalureate + NADH + H+ (R02935, EC 1.1.1.350). Catalysed by ureidoglycolate dehydrogenase (NAD+): allD (AL523_00065), allD (AL523_17300).
(S)-Ureidoglycolate <=> Oxalureate. (S)-Ureidoglycolate + NADP+ <=> Oxalureate + NADPH + H+ (R02936, EC 1.1.1.154). Catalysed by ureidoglycolate dehydrogenase (NAD+): allD.
Allantoate <=> (S)-Ureidoglycine. Allantoate + H2O <=> (S)-Ureidoglycine + Ammonia + CO2 (R02423, EC 3.5.3.9). Catalysed by allantoate deiminase: AL523_00075.
(S)-Ureidoglycine <=> (S)-Ureidoglycolate. (S)-Ureidoglycine + H2O <=> (S)-Ureidoglycolate + Ammonia (R05554, EC 3.5.3.26). Catalysed by (S)-ureidoglycine aminohydrolase: AL523_00070.
Acrylic acid <=> Acrylamide. Acrylic acid + Ammonia <=> Acrylamide + H2O (R05551, EC 3.5.1.4). Catalysed by amidase: AL523_00690.
3'-Phosphoadenylyl sulfate <=> Adenylyl sulfate. 3'-Phosphoadenylyl sulfate + H2O <=> Adenylyl sulfate + Orthophosphate (R00508, EC 3.1.3.7). Catalysed by bifunctional oligoribonuclease and PAP phosphatase NrnA: AL523_01690.
O-Succinyl-L-homoserine + Hydrogen sulfide <=> L-Homocysteine + Succinate (R01288, EC 2.5.1.48). Catalysed by cystathionine gamma-synthase: AL523_16470.
Carbamoyl phosphate <=> Ammonia + CO2. ATP + Ammonia + HCO3- <=> ADP + Carbamoyl phosphate + H2O (R00150, EC 2.7.2.2). Catalysed by carbamate kinase: arcC (AL523_00045), arcC (AL523_03625), arcC (AL523_17310).
D-Glucose 1-phosphate <=> UDP-glucose. UTP + D-Glucose 1-phosphate <=> Diphosphate + UDP-glucose (R00289, EC 2.7.7.9). Catalysed by UTP--glucose-1-phosphate uridylyltransferase: galU (AL523_15130).
UDP-glucose <=> UDP-glucuronate. UDP-glucose + H2O + 2 NAD+ <=> UDP-glucuronate + 2 NADH + 2 H+ (R00286, EC 1.1.1.22). Catalysed by UDPglucose 6-dehydrogenase: AL523_10695.
Ethanol <=> Acetaldehyde. Ethanol + NAD+ <=> Acetaldehyde + NADH + H+ (R00754, EC 1.1.1.1). Catalysed by S-(hydroxymethyl)glutathione dehydrogenase / alcohol dehydrogenase: AL523_16790; acetaldehyde dehydrogenase / alcohol dehydrogenase: AL523_07520; alcohol dehydrogenase, propanol-preferring: AL523_09665.
D-Fructose 1-phosphate <=> Glycerone phosphate. D-Fructose 1-phosphate <=> Glycerone phosphate + D-Glyceraldehyde (R02568, EC 4.1.2.13). Catalysed by fructose-bisphosphate aldolase, class II: fba, AL523_02785, AL523_04535, AL523_04540, AL523_09195, AL523_16930.
alpha-D-Glucose <=> beta-D-Glucose (R01602, EC 5.1.3.3). Catalysed by aldose 1-epimerase: AL523_09525.
beta-D-Glucose <=> beta-D-Glucose 6-phosphate. ATP + beta-D-Glucose <=> ADP + beta-D-Glucose 6-phosphate (R01600, EC 2.7.1.2). Catalysed by glucokinase: AL523_10390.
alpha-D-Glucose <=> alpha-D-Glucose 6-phosphate. ATP + alpha-D-Glucose <=> ADP + alpha-D-Glucose 6-phosphate (R01786, EC 2.7.1.2). Catalysed by glucokinase: AL523_10390.
D-Glucose 1-phosphate <=> alpha-D-Glucose 6-phosphate (R00959, EC 5.4.2.2). Catalysed by phosphoglucomutase: AL523_14950.
Butanal <=> Butanoyl-CoA. Butanal + CoA + NAD+ <=> Butanoyl-CoA + NADH + H+ (R01172, EC 1.2.1.10). Catalysed by acetaldehyde dehydrogenase / alcohol dehydrogenase: AL523_07520.
Benzoyl phosphate <=> Benzoate. Benzoyl phosphate + H2O <=> Benzoate + Orthophosphate (R01421, EC 3.6.1.7). Catalysed by acylphosphatase: AL523_10515.
D-Glucuronate <=> D-Fructuronate (R01482, EC 5.3.1.12). Catalysed by glucuronate isomerase: AL523_01155, AL523_11665.
L-Homoserine <=> O-Phospho-L-homoserine. ATP + L-Homoserine <=> ADP + O-Phospho-L-homoserine (R01771, EC 2.7.1.39). Catalysed by homoserine kinase: AL523_14930.
O-Phospho-L-homoserine <=> L-Threonine. O-Phospho-L-homoserine + H2O <=> L-Threonine + Orthophosphate (R01466, EC 4.2.3.1). Catalysed by threonine synthase: AL523_14935.
L-Homoserine <=> L-Aspartate 4-semialdehyde. L-Homoserine + NAD+ <=> L-Aspartate 4-semialdehyde + NADH + H+ (R01773, EC 1.1.1.3). Catalysed by homoserine dehydrogenase: AL523_14940.
L-Homoserine <=> L-Aspartate 4-semialdehyde. L-Homoserine + NADP+ <=> L-Aspartate 4-semialdehyde + NADPH + H+ (R01775, EC 1.1.1.3). Catalysed by homoserine dehydrogenase: AL523_14940.
L-Homoserine <=> O-Succinyl-L-homoserine. Succinyl-CoA + L-Homoserine <=> CoA + O-Succinyl-L-homoserine (R01777, EC 2.3.1.46). Catalysed by homoserine O-succinyltransferase/O-acetyltransferase: AL523_16480.
Pectin <=> Pectate. Pectin + n H2O <=> n Methanol + Pectate (R02362, EC 3.1.1.11). Catalysed by pectinesterase: AL523_11720.
L-Rhamnose <=> L-Rhamnulose (R02437, EC 5.3.1.14). Catalysed by L-rhamnose isomerase: rhaA (AL523_00130).
L-Rhamnulose <=> L-Rhamnulose 1-phosphate. ATP + L-Rhamnulose <=> ADP + L-Rhamnulose 1-phosphate (R03014, EC 2.7.1.5). Catalysed by rhamnulokinase: rhaB (AL523_00135).
L-Rhamnulose 1-phosphate <=> (S)-Lactaldehyde + Glycerone phosphate. L-Rhamnulose 1-phosphate <=> Glycerone phosphate + (S)-Lactaldehyde (R02263, EC 4.1.2.19). Catalysed by rhamnulose-1-phosphate aldolase: rhaD (AL523_00125), AL523_02170.
(S)-Lactate <=> Pyruvate. (S)-Lactate + NAD+ <=> Pyruvate + NADH + H+ (R00703, EC 1.1.1.27). Catalysed by L-lactate dehydrogenase: AL523_03565, AL523_08920.
(S)-Lactate <=> (S)-Malate. (S)-Malate <=> (S)-Lactate + CO2 (R11074, EC 4.1.1.101). Catalysed by malolactic enzyme: AL523_04115.
D-Mannonate <=> D-Fructuronate. D-Mannonate + NAD+ <=> D-Fructuronate + NADH + H+ (R02454, EC 1.1.1.57). Catalysed by fructuronate reductase: AL523_01165.
LL-2,6-Diaminoheptanedioate <=> meso-2,6-Diaminoheptanedioate (R02735, EC 5.1.1.7). Catalysed by diaminopimelate epimerase: AL523_01660.
meso-2,6-Diaminoheptanedioate <=> L-Lysine. meso-2,6-Diaminoheptanedioate <=> L-Lysine + CO2 (R00451, EC 4.1.1.20). Catalysed by diaminopimelate decarboxylase: lysA (AL523_01665).
Oxamate + Carbamoyl phosphate <=> Oxalureate. Carbamoyl phosphate + Oxamate <=> Orthophosphate + Oxalureate (R02937, EC 2.1.3.5). Catalysed by oxamate carbamoyltransferase subunit AllF: AL523_00060.
L-Fuculose 1-phosphate <=> (S)-Lactaldehyde + Glycerone phosphate. L-Fuculose 1-phosphate <=> Glycerone phosphate + (S)-Lactaldehyde (R02262, EC 4.1.2.17). Catalysed by L-fuculose-phosphate aldolase: AL523_07190.
D-Fructose <=> D-Fructose 1-phosphate. Protein N(pi)-phospho-L-histidine + D-Fructose <=> Protein histidine + D-Fructose 1-phosphate (R03232, EC 2.7.1.202). Catalysed by fructose PTS system EIIA component: AL523_00105, AL523_00110, AL523_00180, AL523_02125, AL523_04555, AL523_08805, AL523_09185; fructose PTS system EIIB component: AL523_00100, AL523_00175, AL523_04550, AL523_08810; fructose PTS system EIIBC or EIIC component: AL523_00095, AL523_00170, AL523_02130, AL523_04545, AL523_08815, AL523_09190, AL523_14295.
2-Carboxy-2,5-dihydro-5-oxofuran-2-acetate <=> 2-Oxo-2,3-dihydrofuran-5-acetate. 2-Carboxy-2,5-dihydro-5-oxofuran-2-acetate <=> 2-Oxo-2,3-dihydrofuran-5-acetate + CO2 (R03470, EC 4.1.1.44). Catalysed by 4-carboxymuconolactone decarboxylase: AL523_12220, AL523_13910.
D-Allose 6-phosphate <=> D-Allulose 6-phosphate (R09030, EC 5.3.1.6). Catalysed by ribose 5-phosphate isomerase B: rpiB.
D-Allulose 6-phosphate <=> D-Fructose 6-phosphate (R09031, EC 5.1.3.-). Catalysed by D-allulose-6-phosphate 3-epimerase: AL523_00090.
O-Phospho-L-serine <=> 3-Phosphonooxypyruvate. O-Phospho-L-serine + 2-Oxoglutarate <=> 3-Phosphonooxypyruvate + L-Glutamate (R04173, EC 2.6.1.52). Catalysed by phosphoserine aminotransferase: AL523_02005.
2,3,4,5-Tetrahydrodipicolinate <=> (2S,4S)-4-Hydroxy-2,3,4,5-tetrahydrodipicolinate. 2,3,4,5-Tetrahydrodipicolinate + NAD+ + H2O <=> (2S,4S)-4-Hydroxy-2,3,4,5-tetrahydrodipicolinate + NADH + H+ (R04198, EC 1.17.1.8). Catalysed by 4-hydroxy-tetrahydrodipicolinate reductase: AL523_01680.
2,3,4,5-Tetrahydrodipicolinate <=> (2S,4S)-4-Hydroxy-2,3,4,5-tetrahydrodipicolinate. 2,3,4,5-Tetrahydrodipicolinate + NADP+ + H2O <=> (2S,4S)-4-Hydroxy-2,3,4,5-tetrahydrodipicolinate + NADPH + H+ (R04199, EC 1.17.1.8). Catalysed by 4-hydroxy-tetrahydrodipicolinate reductase: AL523_01680.
2,3,4,5-Tetrahydrodipicolinate <=> N-Succinyl-2-L-amino-6-oxoheptanedioate. Succinyl-CoA + 2,3,4,5-Tetrahydrodipicolinate + H2O <=> CoA + N-Succinyl-2-L-amino-6-oxoheptanedioate (R04365, EC 2.3.1.117). Catalysed by 2,3,4,5-tetrahydropyridine-2,6-dicarboxylate N-succinyltransferase: dapD (AL523_01685).
N-Succinyl-LL-2,6-diaminoheptanedioate <=> N-Succinyl-2-L-amino-6-oxoheptanedioate. N-Succinyl-LL-2,6-diaminoheptanedioate + 2-Oxoglutarate <=> N-Succinyl-2-L-amino-6-oxoheptanedioate + L-Glutamate (R04475, EC 2.6.1.17). Catalysed by acetylornithine/N-succinyldiaminopimelate aminotransferase: AL523_07080.
3-Sulfocatechol <=> 2-Hydroxymuconate. 3-Sulfocatechol + Oxygen + H2O <=> 2-Hydroxymuconate + Sulfite (R07795, EC 1.13.11.2). Catalysed by catechol 2,3-dioxygenase: AL523_07100, AL523_11745.
Chloroacetic acid <=> Glycolate. Chloroacetic acid + H2O <=> Glycolate + Hydrochloric acid (R05287, EC 3.8.1.2). Catalysed by 2-haloacid dehalogenase: AL523_02705.
trans-3-Chloro-2-propene-1-ol <=> trans-3-Chloroallyl aldehyde. trans-3-Chloro-2-propene-1-ol + NAD+ <=> trans-3-Chloroallyl aldehyde + NADH + H+ (R05233, EC 1.1.1.1). Catalysed by S-(hydroxymethyl)glutathione dehydrogenase / alcohol dehydrogenase: AL523_16790; acetaldehyde dehydrogenase / alcohol dehydrogenase: AL523_07520; alcohol dehydrogenase, propanol-preferring: AL523_09665.
cis-3-Chloro-2-propene-1-ol <=> cis-3-Chloroallyl aldehyde. cis-3-Chloro-2-propene-1-ol + NAD+ <=> cis-3-Chloroallyl aldehyde + NADH + H+ (R05234, EC 1.1.1.1). Catalysed by S-(hydroxymethyl)glutathione dehydrogenase / alcohol dehydrogenase: AL523_16790; acetaldehyde dehydrogenase / alcohol dehydrogenase: AL523_07520; alcohol dehydrogenase, propanol-preferring: AL523_09665.
3-Vinylcatechol <=> 2-Hydroxy-6-oxoocta-2,4,7-trienoate. 3-Vinylcatechol + Oxygen <=> 2-Hydroxy-6-oxoocta-2,4,7-trienoate (R05404, EC 1.13.11.2). Catalysed by catechol 2,3-dioxygenase: AL523_07100, AL523_11745.
4-Chlorocatechol <=> 5-Chloro-2-hydroxymuconic semialdehyde. 4-Chlorocatechol + Oxygen <=> 5-Chloro-2-hydroxymuconic semialdehyde (R05406, EC 1.13.11.2). Catalysed by catechol 2,3-dioxygenase: AL523_07100, AL523_11745.
D-Mannonate <=> 2-Dehydro-3-deoxy-D-gluconate. D-Mannonate <=> 2-Dehydro-3-deoxy-D-gluconate + H2O (R05606, EC 4.2.1.8). Catalysed by mannonate dehydratase: uxuA (AL523_01160), uxuA (AL523_01445); mannonate dehydratase: AL523_01140.
1-Hydroxymethylnaphthalene <=> 1-Naphthaldehyde. 1-Hydroxymethylnaphthalene + NAD+ <=> 1-Naphthaldehyde + NADH + H+ (R06917, EC 1.1.1.1). Catalysed by S-(hydroxymethyl)glutathione dehydrogenase / alcohol dehydrogenase: AL523_16790; acetaldehyde dehydrogenase / alcohol dehydrogenase: AL523_07520; alcohol dehydrogenase, propanol-preferring: AL523_09665.
(2-Naphthyl)methanol <=> 2-Naphthaldehyde. (2-Naphthyl)methanol + NAD+ <=> 2-Naphthaldehyde + NADH + H+ (R06927, EC 1.1.1.1). Catalysed by S-(hydroxymethyl)glutathione dehydrogenase / alcohol dehydrogenase: AL523_16790; acetaldehyde dehydrogenase / alcohol dehydrogenase: AL523_07520; alcohol dehydrogenase, propanol-preferring: AL523_09665.
2-Phenylacetamide <=> Phenylacetic acid. 2-Phenylacetamide + H2O <=> Phenylacetic acid + Ammonia (R02540, EC 3.5.1.4). Catalysed by amidase: AL523_00690.
Benzamide <=> Benzoate. Benzamide + H2O <=> Benzoate + Ammonia (R05590, EC 3.5.1.4). Catalysed by amidase: AL523_00690.
scyllo-Inositol <=> 2,4,6/3,5-Pentahydroxycyclohexanone. scyllo-Inositol + NADP+ <=> 2,4,6/3,5-Pentahydroxycyclohexanone + NADPH + H+ (R09954, EC 1.1.1.-). Catalysed by scyllo-inositol 2-dehydrogenase (NADP+): AL523_13825.
2-Amino-2-deoxy-D-gluconate <=> D-Glucosaminate-6-phosphate. 2-Amino-2-deoxy-D-gluconate + Protein N(pi)-phospho-L-histidine <=> D-Glucosaminate-6-phosphate + Protein histidine (R10407, EC 2.7.1.203). Catalysed by D-glucosaminate PTS system EIIB component: AL523_14025; D-glucosaminate PTS system EIIC component: AL523_01470; D-glucosaminate PTS system EIID component: AL523_01465, AL523_14015.

[Other genes on the map]
AL523_11650: 5-dehydro-4-deoxy-D-glucuronate isomerase [K01815; EC 5.3.1.17]

[Modules complete in this genome]
Pentose phosphate pathway, oxidative phase, glucose-6P => ribulose-5P (M00006)
Ascorbate degradation, ascorbate => D-xylulose-5P (M00550)
Galacturonate degradation, bacteria, galacturonate => pyruvate + glyceraldehyde-3P (M00631)
Phosphate acetyltransferase-acetate kinase pathway, acetyl-CoA => acetate (M00579)

[Related pathways]
Glycolysis / Gluconeogenesis; Citrate cycle (TCA cycle); Pentose phosphate pathway; Fructose and mannose metabolism; Ascorbate and aldarate metabolism; Purine metabolism; Glycine, serine and threonine metabolism; Lysine biosynthesis; Lysine degradation; Tyrosine metabolism; Phenylalanine metabolism; Chlorocyclohexane and chlorobenzene degradation; Benzoate degradation; Inositol phosphate metabolism; Pyruvate metabolism; Xylene degradation; Chloroalkane and chloroalkene degradation; Naphthalene degradation; Aminobenzoate degradation; Glyoxylate and dicarboxylate metabolism; Styrene degradation; Methane metabolism; Carbon fixation by Calvin cycle; Other carbon fixation pathways; Vitamin B6 metabolism; Nicotinate and nicotinamide metabolism; Nitrogen metabolism; Sulfur metabolism
